# Cardiolipin Biosynthesis CL(8:0/11:0/16:0/i-16:0) (SMP0226684)

Organism: Homo sapiens
Category: Metabolite Pathway / Metabolic

## Summary
Cardiolipin (CL) is an important component of the inner mitochondrial membrane where it constitutes about 20% of the total lipid composition. It is essential for the optimal function of numerous enzymes that are involved in mitochondrial energy metabolism (Wikipedia). Cardiolipin biosynthesis occurs mainly in the mitochondria, but there also exists an alternative synthesis route for CDP-diacylglycerol that takes place in the endoplasmic reticulum. This second route may supplement this pathway. All membrane-localized enzymes are coloured dark green in the image. First, dihydroxyacetone phosphate (or glycerone phosphate) from glycolysis is used by the cytosolic enzyme glycerol-3-phosphate dehydrogenase [NAD(+)] to synthesize sn-glycerol 3-phosphate. Second, the mitochondrial outer membrane enzyme glycerol-3-phosphate acyltransferase esterifies an acyl-group to the sn-1 position of sn-glycerol 3-phosphate to form 1-acyl-sn-glycerol 3-phosphate (lysophosphatidic acid or LPA). Third, the enzyme 1-acyl-sn-glycerol-3-phosphate acyltransferase converts LPA into phosphatidic acid (PA or 1,2-diacyl-sn-glycerol 3-phosphate) by esterifying an acyl-group to the sn-2 position of the glycerol backbone. PA is then transferred to the inner mitochondrial membrane to continue cardiolipin synthesis. Fourth, magnesium-dependent phosphatidate cytidylyltransferase catalyzes the conversion of PA into CDP-diacylglycerol. Fifth, CDP-diacylglycerol--glycerol-3-phosphate 3-phosphatidyltransferase synthesizes phosphatidylglycerophosphate (PGP). Sixth, phosphatidylglycerophosphatase and protein-tyrosine phosphatase dephosphorylates PGP to form phosphatidylglycerol (PG). Last, cardiolipin synthase catalyzes the synthesis of cardiolipin by transferring a phosphatidyl group from a second CDP-diacylglycerol to PG. It requires a divalent metal cation cofactor.

## Proteins
Glycerol-3-phosphate dehydrogenase [NAD(+)], cytoplasmic (GPD1, P21695); 1-Acyl-sn-glycerol-3-phosphate acyltransferase epsilon (AGPAT5, Q9NUQ2); Phosphatidate cytidylyltransferase 2 (CDS2, O95674); CDP-diacylglycerol--glycerol-3-phosphate 3-phosphatidyltransferase, mitochondrial (PGS1, Q32NB8); Phosphatidylglycerophosphatase and protein-tyrosine phosphatase 1 (PTPMT1, Q8WUK0); Cardiolipin synthase (CRLS1, Q9UJA2); Glycerol-3-phosphate acyltransferase

## Genes in the diagram
GPAM

## Metabolites
Coenzyme A; Cytidine monophosphate; Cytidine triphosphate; Dihydroxyacetone phosphate; Glycerol 3-phosphate; Hydrogen Ion; LysoPA(8:0/0:0); NAD; NADH; Octanoyl-CoA; PG(16:0/16:0); Phosphate; Pyrophosphate; Undecanoyl-CoA; Water

## Reactions among these elements
1. Dihydroxyacetone phosphate + NADH => Glycerol 3-phosphate + NAD; catalysed by Glycerol-3-phosphate dehydrogenase [NAD(+)], cytoplasmic (GPD1)
2. Octanoyl-CoA + Glycerol 3-phosphate => Coenzyme A + LysoPA(8:0/0:0); catalysed by Glycerol-3-phosphate acyltransferase (GPAM)

## References
PMID 16678169, PMID 21173190, PMID 22409430, PMID 18238778, PMID 24549054, PMID 7772607, PMID 14702039, PMID 17974005